A KEGG organism pathway
Organism: Halobacterium salinarum NRC-34001 (Prokaryotes > Archaea > Methanobacteriota > Halobacterium)
Derived from the reference map by orthology, which does not show that the pathway is active here.

Reaction sequence 1 (genes listed for only part of it)
(1) Acetyl-CoA => Pyruvate. 2 Reduced ferredoxin + Acetyl-CoA + CO2 + 2 H+ <=> 2 Oxidized ferredoxin + Pyruvate + CoA (R01196, EC 1.2.7.1, 1.2.7.11). Catalysed by pyruvate ferredoxin oxidoreductase alpha subunit: LJ422_04605; pyruvate ferredoxin oxidoreductase beta subunit: LJ422_04600; 2-oxoglutarate/2-oxoacid ferredoxin oxidoreductase subunit alpha: LJ422_01990; 2-oxoglutarate/2-oxoacid ferredoxin oxidoreductase subunit beta: LJ422_01985.
(2) Pyruvate => Phosphoenolpyruvate. ATP + Pyruvate + H2O <=> AMP + Phosphoenolpyruvate + Orthophosphate (R00199, EC 2.7.9.2). Catalysed by pyruvate, water dikinase: ppsA (LJ422_01435).
(3) Phosphoenolpyruvate => Oxaloacetate. Orthophosphate + Oxaloacetate <=> H2O + Phosphoenolpyruvate + CO2 (R00345, EC 4.1.1.31). Catalysed by phosphoenolpyruvate carboxylase: LJ422_09115.
(4) Oxaloacetate => (S)-Malate. (S)-Malate + NAD+ <=> Oxaloacetate + NADH + H+ (R00342, EC 1.1.1.37). Catalysed by malate dehydrogenase: LJ422_09570.
(5) (S)-Malate <=> Fumarate. (S)-Malate <=> Fumarate + H2O (R01082, EC 4.2.1.2). Catalysed by fumarate hydratase, class II: LJ422_05535.
(6) Fumarate <=> Succinate. Quinone + Succinate <=> Hydroquinone + Fumarate (R02164, EC 1.3.5.1). Catalysed by succinate dehydrogenase flavoprotein subunit: LJ422_05335; succinate dehydrogenase iron-sulfur subunit: LJ422_05340; succinate dehydrogenase cytochrome b subunit: sdhC (LJ422_05350); succinate dehydrogenase membrane anchor subunit: LJ422_05345.
(7) Succinate => Succinyl-CoA. ATP + Succinate + CoA <=> ADP + Orthophosphate + Succinyl-CoA (R00405, EC 6.2.1.5). Catalysed by succinyl-CoA synthetase alpha subunit: sucD (LJ422_06265); succinyl-CoA synthetase beta subunit: sucC (LJ422_06260).
(8) Succinyl-CoA => Succinate semialdehyde. Reaction R09280. No gene is listed for this step.
(9) Succinate semialdehyde => 4-Hydroxybutanoic acid. Reaction R09281. No gene is listed for this step.
(10) 4-Hydroxybutanoic acid => 4-Hydroxybutyryl-CoA. Reaction R09279. No gene is listed for this step.
(11) 4-Hydroxybutyryl-CoA => Crotonoyl-CoA. Reaction R10782. No gene is listed for this step.
(12) Crotonoyl-CoA => (S)-3-Hydroxybutanoyl-CoA. (S)-3-Hydroxybutanoyl-CoA <=> Crotonoyl-CoA + H2O (R03026, EC 4.2.1.17). Catalysed by enoyl-CoA hydratase / 3-hydroxyacyl-CoA dehydrogenase: LJ422_05360.
(13) (S)-3-Hydroxybutanoyl-CoA => Acetoacetyl-CoA. (S)-3-Hydroxybutanoyl-CoA + NAD+ <=> Acetoacetyl-CoA + NADH + H+ (R01975, EC 1.1.1.35). Catalysed by enoyl-CoA hydratase / 3-hydroxyacyl-CoA dehydrogenase: LJ422_05360.
(14) Acetoacetyl-CoA => Acetyl-CoA. 2 Acetyl-CoA <=> CoA + Acetoacetyl-CoA (R00238, EC 2.3.1.9). Catalysed by acetyl-CoA C-acetyltransferase: LJ422_02825, LJ422_03785.

Reaction sequence 2 (genes listed for only part of it)
(1) Acetyl-CoA => Pyruvate. Reaction R01196 (LJ422_04605, LJ422_04600, LJ422_01990, LJ422_01985), as in step 1 of reaction sequence 1.
(2) Pyruvate => Phosphoenolpyruvate. Reaction R00199 (ppsA), as in step 2 of reaction sequence 1.
(3) Phosphoenolpyruvate => Oxaloacetate. Reaction R00345 (LJ422_09115), as in step 3 of reaction sequence 1.
(4) Oxaloacetate => (S)-Malate. Reaction R00342 (LJ422_09570), as in step 4 of reaction sequence 1.
(5) (S)-Malate <=> Fumarate. Reaction R01082 (LJ422_05535), as in step 5 of reaction sequence 1.
(6) Fumarate <=> Succinate. Reaction R02164 (LJ422_05335, LJ422_05340, sdhC, LJ422_05345), as in step 6 of reaction sequence 1.
(7) Succinate => Succinyl-CoA. Reaction R00405 (sucD, sucC), as in step 7 of reaction sequence 1.
(8) Succinyl-CoA => 2-Oxoglutarate. 2 Reduced ferredoxin + Succinyl-CoA + CO2 + 2 H+ <=> 2 Oxidized ferredoxin + 2-Oxoglutarate + CoA (R01197, EC 1.2.7.11, 1.2.7.3). Catalysed by 2-oxoglutarate/2-oxoacid ferredoxin oxidoreductase subunit alpha: LJ422_01990; 2-oxoglutarate/2-oxoacid ferredoxin oxidoreductase subunit beta: LJ422_01985.
(9) 2-Oxoglutarate => Isocitrate. Isocitrate + NADP+ <=> 2-Oxoglutarate + CO2 + NADPH + H+ (R00267, EC 1.1.1.42). Catalysed by isocitrate dehydrogenase: icd (LJ422_07535).
(10) Isocitrate => cis-Aconitate. Reaction R01900. No gene is listed for this step.
(11) cis-Aconitate => Citrate. Reaction R01325. No gene is listed for this step.
(12) Citrate => (3S)-Citryl-CoA. Reaction R01322. No gene is listed for this step.
(13) (3S)-Citryl-CoA => Oxaloacetate + Acetyl-CoA. Reaction R00354. No gene is listed for this step.

Further reactions
(S)-Methylmalonyl-CoA => (R)-Methylmalonyl-CoA. (R)-Methylmalonyl-CoA <=> (S)-Methylmalonyl-CoA (R02765, EC 5.1.99.1). Catalysed by methylmalonyl-CoA/ethylmalonyl-CoA epimerase: mce (LJ422_02005).
(R)-Methylmalonyl-CoA <=> Succinyl-CoA (R00833, EC 5.4.99.2). Catalysed by methylmalonyl-CoA mutase, N-terminal domain: LJ422_02015, LJ422_02730; methylmalonyl-CoA mutase, C-terminal domain: LJ422_02805.
10-Formyltetrahydrofolate => 5,10-Methenyltetrahydrofolate. 5,10-Methenyltetrahydrofolate + H2O <=> 10-Formyltetrahydrofolate + H+ (R01655, EC 3.5.4.9). Catalysed by methylenetetrahydrofolate dehydrogenase (NADP+) / methenyltetrahydrofolate cyclohydrolase: LJ422_05775.
5,10-Methenyltetrahydrofolate => 5,10-Methylenetetrahydrofolate. 5,10-Methylenetetrahydrofolate + NADP+ <=> 5,10-Methenyltetrahydrofolate + NADPH (R01220, EC 1.5.1.5). Catalysed by methylenetetrahydrofolate dehydrogenase (NADP+) / methenyltetrahydrofolate cyclohydrolase: LJ422_05775.
Acetate => Acetyl-CoA. ATP + Acetate + CoA <=> AMP + Diphosphate + Acetyl-CoA (R00235, EC 6.2.1.1). Catalysed by acetyl-CoA synthetase: LJ422_02030, acs (LJ422_04080).

This pathway is Carbon fixation pathways in prokaryotes - Halobacterium salinarum NRC-34001.
KEGG pathway hanr00720
Class: Metabolism > Energy metabolism
